Cardiolipin Biosynthesis CL(14:0/18:1(9Z)/22:6(4Z,7Z,10Z,13Z,16Z,19Z)/18:1(9Z)) (SMP0201005, PW202698)

Organism: Homo sapiens
Category: Metabolic

Summary
Cardiolipin (CL) is an important component of the inner mitochondrial membrane where it constitutes about 20% of the total lipid composition. It is essential for the optimal function of numerous enzymes that are involved in mitochondrial energy metabolism (Wikipedia). Cardiolipin biosynthesis occurs mainly in the mitochondria, but there also exists an alternative synthesis route for CDP-diacylglycerol that takes place in the endoplasmic reticulum. This second route may supplement this pathway. All membrane-localized enzymes are coloured dark green in the image. First, dihydroxyacetone phosphate (or glycerone phosphate) from glycolysis is used by the cytosolic enzyme glycerol-3-phosphate dehydrogenase [NAD(+)] to synthesize sn-glycerol 3-phosphate. Second, the mitochondrial outer membrane enzyme glycerol-3-phosphate acyltransferase esterifies an acyl-group to the sn-1 position of sn-glycerol 3-phosphate to form 1-acyl-sn-glycerol 3-phosphate (lysophosphatidic acid or LPA). Third, the enzyme 1-acyl-sn-glycerol-3-phosphate acyltransferase converts LPA into phosphatidic acid (PA or 1,2-diacyl-sn-glycerol 3-phosphate) by esterifying an acyl-group to the sn-2 position of the glycerol backbone. PA is then transferred to the inner mitochondrial membrane to continue cardiolipin synthesis. Fourth, magnesium-dependent phosphatidate cytidylyltransferase catalyzes the conversion of PA into CDP-diacylglycerol. Fifth, CDP-diacylglycerol--glycerol-3-phosphate 3-phosphatidyltransferase synthesizes phosphatidylglycerophosphate (PGP). Sixth, phosphatidylglycerophosphatase and protein-tyrosine phosphatase dephosphorylates PGP to form phosphatidylglycerol (PG). Last, cardiolipin synthase catalyzes the synthesis of cardiolipin by transferring a phosphatidyl group from a second CDP-diacylglycerol to PG. It requires a divalent metal cation cofactor.

Reactions among these elements
1. Dihydroxyacetone phosphate + NADH => Glycerol 3-phosphate + NAD; enzyme: Glycerol-3-phosphate dehydrogenase [NAD(+)], cytoplasmic (GPD1)
2. CDP-DG(14:0/18:1(9Z)) + Glycerol 3-phosphate => PGP(14:0/18:1(9Z)) + Cytidine monophosphate; enzyme: CDP-diacylglycerol--glycerol-3-phosphate 3-phosphatidyltransferase, mitochondrial
3. Tetradecanoyl-CoA  + Glycerol 3-phosphate => Coenzyme A + LysoPA(14:0/0:0); enzyme: Glycerol-3-phosphate acyltransferase (GPAM), glycerol-3-phosphate acyltransferase
4. LysoPA(14:0/0:0) + Oleoyl-CoA => Coenzyme A + PA(14:0/18:1(9Z)); enzyme: 1-Acyl-sn-glycerol-3-phosphate acyltransferase epsilon

Proteins
Glycerol-3-phosphate dehydrogenase [NAD(+)], cytoplasmic (GPD1, P21695); 1-Acyl-sn-glycerol-3-phosphate acyltransferase epsilon (AGPAT5, Q9NUQ2); Phosphatidate cytidylyltransferase 2 (CDS2, O95674); CDP-diacylglycerol--glycerol-3-phosphate 3-phosphatidyltransferase, mitochondrial (PGS1, Q32NB8); Phosphatidylglycerophosphatase and protein-tyrosine phosphatase 1 (PTPMT1, Q8WUK0); Cardiolipin synthase (CRLS1, Q9UJA2); Glycerol-3-phosphate acyltransferase

Genes in the diagram
GPAM

Metabolites
CDP-DG(14:0/18:1(9Z)); CDP-DG(22:6(4Z,7Z,10Z,13Z,16Z,19Z)/18:1(9Z)); Coenzyme A; Cytidine monophosphate; Cytidine triphosphate; Dihydroxyacetone phosphate; Glycerol 3-phosphate; Hydrogen Ion; LysoPA(14:0/0:0); NAD; NADH; Oleoyl-CoA; PA(14:0/18:1(9Z)); PG(16:0/16:0); PGP(14:0/18:1(9Z)); Phosphate; Pyrophosphate; Tetradecanoyl-CoA ; Water

References
PMID 16678169, PMID 21173190, PMID 22409430, PMID 16460752, PMID 24549054, PMID 7772607, PMID 14702039, PMID 17974005